Organism: Mus musculus
Category: Metabolite Pathway / Metabolic

Summary
A triglyceride (TG, triacylglycerol, TAG, or triacylglyceride) is an ester derived from glycerol and three fatty acids. Triglycerides are the main constituents of body fat in humans and other animals, as well as vegetable fat. They are also present in the blood to enable the bidirectional transference of adipose fat and blood glucose from the liver, and are a major component of human skin oils. (Wikipedia) De novo biosynthesis of triglycerides is also known as the phosphatidic acid pathway, and it is mainly associated with the liver and adipose tissue. All membrane-localized enzymes are coloured dark green in the image. First, dihydroxyacetone phosphate (or glycerone phosphate) from glycolysis is used by the cytosolic enzyme glycerol-3-phosphate dehydrogenase [NAD(+)] to synthesize sn-glycerol 3-phosphate. Second, the mitochondrial outer membrane enzyme glycerol-3-phosphate acyltransferase esterifies an acyl-group to the sn-1 position of sn-glycerol 3-phosphate to form 1-acyl-sn-glycerol 3-phosphate (lysophosphatidic acid or LPA). The next three steps are localized to the endoplasmic reticulum membrane. The enzyme 1-acyl-sn-glycerol-3-phosphate acyltransferase converts LPA into phosphatidic acid (1,2-diacyl-sn-glycerol 3-phosphate) by esterifying an acyl-group to the sn-2 position of the glycerol backbone. Next, magnesium-dependent phosphatidate phosphatase catalyzes the conversion of phosphatidic acid into diacylglycerol. Last, the enzyme diacylglycerol O-acyltransferase synthesizes triacylglycerol from diacylglycerol and a fatty acyl-CoA.

Reactions among these elements
1. Dihydroxyacetone phosphate + NADH => Glycerol 3-phosphate + NAD; catalyst: Glycerol-3-phosphate dehydrogenase [NAD(+)], cytoplasmic (Gpd1)
2. Isotetracosanoyl-CoA + Glycerol 3-phosphate => Coenzyme A + LysoPA(i-24:0/0:0); catalyst: Glycerol-3-phosphate acyltransferase (Gpam)
3. LysoPA(i-24:0/0:0) + Anteisopentacosanoyl-CoA => Coenzyme A + PA(i-24:0/a-25:0); catalyst: 1-Acyl-sn-glycerol-3-phosphate acyltransferase
4. PA(i-24:0/a-25:0) + Water => DG(i-24:0/a-25:0/0:0) + Phosphate; catalyst: Phosphatidate phosphatase
5. DG(i-24:0/a-25:0/0:0) + Anteisoheneicosanoyl-CoA => TG(i-24:0/a-25:0/a-21:0) + Coenzyme A; catalyst: Diacylglycerol O-acyltransferase

Proteins
Glycerol-3-phosphate dehydrogenase [NAD(+)], cytoplasmic (Gpd1, P13707)

Metabolites
Anteisoheneicosanoyl-CoA; Anteisopentacosanoyl-CoA; Coenzyme A; DG(i-24:0/a-25:0/0:0); Dihydroxyacetone phosphate; Glycerol 3-phosphate; Hydrogen Ion; Isotetracosanoyl-CoA; LysoPA(i-24:0/0:0); NAD; NADH; PA(i-24:0/a-25:0); Phosphate; TG(i-24:0/a-25:0/a-21:0); Water

References
PMID 3027100, PMID 3755721, PMID 3015943, PMID 1721057, PMID 16682971, PMID 16141072, PMID 9299423, PMID 14656967, PMID 15367102, PMID 11792863, PMID 11138012, PMID 9789033

Pathway: De Novo Triacylglycerol Biosynthesis TG(i-24:0/a-25:0/a-21:0) (SMP0149812)